# Exopolysaccharide biosynthesis - Luteolibacter sp. Populi
KEGG pathway lup00543
Organism: Luteolibacter sp. Populi (Prokaryotes > Bacteria > Verrucomicrobiota > Luteolibacter)
Derived from the reference map by orthology, which does not show that the pathway is active here.
Only part of this genome's gene assignments is listed here.
Class: Metabolism > Glycan biosynthesis and metabolism

Genes:
  cysE (ABWK72_05400): serine O-acetyltransferase [K00640; EC 2.3.1.30]
  epsC (ABWK72_10620): serine O-acetyltransferase [K00640; EC 2.3.1.30]
  ABWK72_19270: UDP-N-acetylglucosamine--LPS N-acetylglucosamine transferase [K25903]
